One subsystem of AGORA2 Enterococcus faecalis T2, a genome-scale metabolic model of Enterococcus faecalis T2, version 2.01: 5 reactions and 6 genes.

reaction | equation | compartment | EC | gene rule | PMID
GD1b synthase | CMP-N-acetyl-beta-neuraminate(2-) + ganglioside GM1 ⇌ CMP + GD1b + H+ | cytosol | - | EFBG_RS11675 | -
GD2 synthase | N-Acetyl-D-galactosaminyl-1,4-beta-N-acetylneuraminyl-2,3-alpha-D- galactosyl-1,4-beta-D-glucosylceramide + CMP-N-acetyl-beta-neuraminate(2-) ⇌ CMP + GD2 + H+ | cytosol | - | EFBG_RS11675 | -
GQ1 synthase | CMP-N-acetyl-beta-neuraminate(2-) + GT1a ⇌ CMP + GQ1 + H+ | cytosol | - | EFBG_RS11675 | -
GT1b synthase | CMP-N-acetyl-beta-neuraminate(2-) + N-acetylneuraminosyl-D-galactosyl-N-acetyl-D-galactosaminyl-(N-acetylneuraminosyl)-D-galactosyl-D-glucosylceramide dianion ⇌ CMP + GT1b + H+ | cytosol | - | EFBG_RS11675 | -
Sialidase, Cytosol (Neu2) | GT1b + H2O → N-acetylneuraminate + GD1b | cytosol | - | EFBG_RS21800 or WP_010708228.1 or EFBG_RS20430 or EFBG_RS11870 or EFBG_RS21825 | -

Subsystem: O-glycan degradation